pathway not found in an organism or community that the file does not name
Subsystem of Cucumber (AsaLap/PlantGEMs), a genome-scale metabolic model of an organism or community that the file does not name. It holds 14 reactions and 29 genes.

- 5-FU + 5-Phospho-alpha-D-ribose 1-diphosphate → 5-Fluorouridine monophosphate + Pyrophosphate_c in the cytosol. uridine 5'-monophosphate synthase / UMP synthase (PYRE-F) (UMPS) (EC 2.4.2.10, 4.1.1.23), encoded by CsGy5G015510.1.
- 5-Fluorodeoxyuridine + ATP_c → 5-Fluorodeoxyuridine monophosphate + ADP_c in the cytosol. thymidine kinase, putative (EC 2.7.1.21), encoded by CsGy6G009140.1 or CsGy1G015460.1.
- 2-Phenyl-1,3-propanediol monocarbamate + NAD+ → 3-Carbamoyl-2-phenylpropionaldehyde + NADH + H+_c in the cytosol. alcohol dehydrogenase, putative (EC 1.1.1.1, 1.1.1.1, 1.1.1.284), encoded by CsGy6G018310.1 or CsGy6G018310.1 or CsGy6G018320.1 or CsGy7G012090.1 or CsGy1G007610.1 or CsGy7G012080.1 or CsGy7G012060.1 or CsGy5G001450.1 or CsGy7G012080.1 or CsGy7G012090.1 or CsGy6G006940.1 or CsGy5G001450.1 or CsGy7G012090.1 or CsGy7G012080.1 or CsGy7G012060.1 or CsGy7G012070.1 or CsGy6G006940.1 or CsGy1G007610.1 or CsGy6G018320.1 or CsGy6G018310.1 or CsGy6G018300.1 or CsGy6G006940.1 or CsGy7G012090.1 or CsGy7G012080.1 or CsGy7G012070.1 or CsGy7G012060.1 or CsGy1G007610.1 or CsGy5G001450.1 or CsGy6G018320.1.
- Ferulate + NADPH + H+_c + Oxygen_c → 5-Hydroxyferulate + NADP+ + H2O_c in the cytosol. ferulate-5-hydroxylase (EC 1.14.-.-, 1.14.13.-), encoded by CsGy3G035130.1 or CsGy3G035130.1 or CsGy4G005940.1 or CsGy4G004880.1 or CsGy6G031100.1 or CsGy7G000280.1 or CsGy6G031100.1 or CsGy7G000280.1 or CsGy3G017310.1.
- 5'-Deoxy-5-fluorocytidine + H2O_c → 5'-Deoxy-5-fluorouridine + NH3_c in the cytosol. CDA1 (CYTIDINE DEAMINASE 1) (EC 3.5.4.5), encoded by CsGy1G027280.1.
- 5,6-Dihydro-5-fluorouracil + H2O_c → alpha-Fluoro-beta-ureidopropionic acid in the cytosol. dihydropyrimidinase / DHPase / dihydropyrimidine amidohydrolase / hydantoinase (PYD2) (EC 3.5.2.2), encoded by CsGy6G023120.1.
- alpha-Fluoro-beta-ureidopropionic acid + H2O_c → alpha-Fluoro-beta-alanine + CO2_c + NH3_c in the cytosol. BETA-UP (BETA-UREIDOPROPIONASE); beta-ureidopropionase (EC 3.5.1.6), encoded by CsGy7G005570.1.
- 6-Mercaptopurin + 2 H2O_c + 2 Oxygen_c → 6-Thiourate + 2 H2O2 in the cytosol. ATXDH1 (XANTHINE DEHYDROGENASE 1); xanthine dehydrogenase (EC 1.17.1.4, 1.17.3.2), encoded by CsGy1G029670.1.
- 6-Thioinosine 5'-monophosphate + NAD+ + H2O_c → 6-Thioxanthine 5'-monophosphate + NADH + H+_c in the cytosol. inosine-5'-monophosphate dehydrogenase, putative (EC 1.1.1.205), encoded by CsGy7G010400.1 or CsGy7G010400.1.
- 6-Thioxanthine 5'-monophosphate + ATP_c + L-Glutamine_c + H2O_c → 6-Thioguanosine monophosphate + AMP_c + Pyrophosphate_c + L-Glutamate_c in the cytosol. GMP synthase (glutamine-hydrolyzing), putative / glutamine amidotransferase, putative (EC 6.3.5.2), encoded by CsGy5G002620.1.
- Tamoxifen + Oxygen_c + NADPH + H+_c → Tamoxifen N-oxide + NADP+ + H2O_c in the cytosol. flavin-containing monooxygenase family protein / FMO family protein (EC 1.14.13.8), encoded by CsGy3G002900.1.
- Aldophosphamide + NADH + H+_c → Alcophosphamide + NAD+ in the cytosol. alcohol dehydrogenase, putative (EC 1.1.1.1, 1.1.1.1, 1.1.1.284), encoded by CsGy6G018310.1 or CsGy6G018310.1 or CsGy6G018320.1 or CsGy7G012090.1 or CsGy1G007610.1 or CsGy7G012080.1 or CsGy7G012060.1 or CsGy5G001450.1 or CsGy7G012080.1 or CsGy7G012090.1 or CsGy6G006940.1 or CsGy5G001450.1 or CsGy7G012090.1 or CsGy7G012080.1 or CsGy7G012060.1 or CsGy7G012070.1 or CsGy6G006940.1 or CsGy1G007610.1 or CsGy6G018320.1 or CsGy6G018310.1 or CsGy6G018300.1 or CsGy6G006940.1 or CsGy7G012090.1 or CsGy7G012080.1 or CsGy7G012070.1 or CsGy7G012060.1 or CsGy1G007610.1 or CsGy5G001450.1 or CsGy6G018320.1.
- 4-Hydroxycinnamyl aldehyde + NADPH + H+_c → 4-Coumaryl alcohol_c + NADP+ in the cytosol. CAD4 (CINNAMYL ALCOHOL DEHYDROGENASE 4); cinnamyl-alcohol dehydrogenase (EC 1.1.1.195), encoded by CsGy3G018020.1 or CsGy7G006750.1 or CsGy2G015430.1 or CsGy3G018020.1 or CsGy7G006750.1.
- 4-Hydroxy-5-phenyltetrahydro-1,3-oxazin-2-one + NAD+ → 5-Phenyl-1,3-oxazinane-2,4-dione + NADH + H+_c in the cytosol. alcohol dehydrogenase, putative (EC 1.1.1.1, 1.1.1.1, 1.1.1.284), encoded by CsGy6G018310.1 or CsGy6G018310.1 or CsGy6G018320.1 or CsGy7G012090.1 or CsGy1G007610.1 or CsGy7G012080.1 or CsGy7G012060.1 or CsGy5G001450.1 or CsGy7G012080.1 or CsGy7G012090.1 or CsGy6G006940.1 or CsGy5G001450.1 or CsGy7G012090.1 or CsGy7G012080.1 or CsGy7G012060.1 or CsGy7G012070.1 or CsGy6G006940.1 or CsGy1G007610.1 or CsGy6G018320.1 or CsGy6G018310.1 or CsGy6G018300.1 or CsGy6G006940.1 or CsGy7G012090.1 or CsGy7G012080.1 or CsGy7G012070.1 or CsGy7G012060.1 or CsGy1G007610.1 or CsGy5G001450.1 or CsGy6G018320.1.

Genes: CsGy3G035130.1, CsGy4G005940.1, CsGy4G004880.1, CsGy6G031100.1, CsGy7G000280.1, CsGy3G017310.1, CsGy1G027280.1, CsGy6G023120.1, CsGy7G005570.1, CsGy5G015510.1, CsGy6G009140.1, CsGy1G015460.1, CsGy1G029670.1, CsGy7G010400.1, CsGy5G002620.1, CsGy3G002900.1, CsGy6G018310.1, CsGy6G018320.1, CsGy7G012090.1, CsGy1G007610.1, CsGy7G012080.1, CsGy7G012060.1, CsGy5G001450.1, CsGy6G006940.1, CsGy7G012070.1, CsGy6G018300.1, CsGy3G018020.1, CsGy7G006750.1, CsGy2G015430.1